Nucleotide salvage pathway in Escherichia coli O157 H7 str EC4042
Subsystem of AGORA2 Escherichia coli O157 H7 str EC4042, a genome-scale metabolic model of Escherichia coli O157 H7 str EC4042, version 2.01. It holds 4 reactions and 4 genes.

1. Adenine Phosphoribosyltransferase (ADPT), EC 2.4.2.7, 2.4.2.8
   Adenine + 5-Phospho-alpha-D-ribose 1-diphosphate => AMP + Diphosphate  (cytosol)
   Genes: ECH74042_RS01610
   Rhea 16612; KEGG R00190; MetaNetX MNXR95482

2. Guanine Phosphoribosyltransferase (GUAPRT), EC 2.4.2.22, 2.4.2.7, 2.4.2.8
   Guanine + 5-Phospho-alpha-D-ribose 1-diphosphate => GMP + Diphosphate  (cytosol)
   Genes: ECH74042_RS07110 or ECH74042_RS06460
   Rhea 25427; KEGG R01229; MetaNetX MNXR100409

3. Hypoxanthine Phosphoribosyltransferase (Hypoxanthine) (HXPRT), EC 2.4.2.8
   Hypoxanthine + 5-Phospho-alpha-D-ribose 1-diphosphate => IMP + Diphosphate  (cytosol)
   Genes: ECH74042_RS07110
   Rhea 17976; KEGG R01132; MetaNetX MNXR100752

4. uracil phosphoribosyltransferase (UPPRT), EC 2.4.2.9
   5-Phospho-alpha-D-ribose 1-diphosphate + uracil => Diphosphate + UMP  (cytosol)
   Genes: unknown gene and ECH74042_RS17045
   KEGG R00966; MetaNetX MNXR105142

Genes: ECH74042_RS01610, ECH74042_RS07110, ECH74042_RS06460, ECH74042_RS17045